One subsystem of GCA_042849935.1 (dienerlab/2026_strain_course), a genome-scale metabolic model of an organism or community that the file does not name: 3 reactions and 2 genes.

1. ATP:D-mannose 6-phosphotransferase, EC 2.7.1.1, 2.7.1.2
   ATP + D-Mannose -> H+ + ADP + D-mannose-6-phosphate  (cytosol)
   Genes: BAABZL010000001_1_518

2. D-mannose-6-phosphate aldose-ketose-isomerase, EC 5.3.1.8
   D-mannose-6-phosphate <-> D-fructose-6-phosphate  (cytosol)
   Genes: BAABZL010000001_1_1847

3. D-mannose-6-phosphate aldose-ketose-isomerase, EC 5.3.1.8
   D-mannose-6-phosphate <-> 6-O-phosphonato-beta-D-fructofuranose  (cytosol)
   Genes: BAABZL010000001_1_1847

Genes: BAABZL010000001_1_1847, BAABZL010000001_1_518

Subsystem: PWY3O-1743